Unassigned in Methylobacterium mesophilicum SR1.6/6
Subsystem of AGORA 1.03 Methylobacterium mesophilicum SR1.6/6, a genome-scale metabolic model of Methylobacterium mesophilicum SR1.6/6. It holds 6 reactions and 15 genes.

1. Propanoate:CoA ligase (AMP-forming) irreversible (r0318i)
   ATP + proton + propionate → Propinol adenylate + Diphosphate  (cytosol)
   Genes: g.32388.CDS.558 or g.32388.CDS.5102 or g.32388.CDS.2650 or g.32388.CDS.4944

2. Propinol Adenylate:Coa Ligase (AMP-Forming) Ec:6.2.1.17 Ec:6.2.1.1 (r0220)
   Propinol adenylate + Coenzyme A ⇌ AMP + proton + Propanoyl-CoA  (cytosol)
   Genes: g.32388.CDS.2650 or g.32388.CDS.5102 or g.32388.CDS.558 or g.32388.CDS.4944

3. D-Glyceraldehyde:NAD+ Oxidoreductase Ec:1.2.1.3 (r0392)
   D-Glyceraldehyde + Water + Nicotinamide adenine dinucleotide ⇌ D-glycerate + 2 proton + Nicotinamide adenine dinucleotide - reduced  (cytosol)
   Genes: g.32388.CDS.1542 or g.32388.CDS.1398 or g.32388.CDS.2724 or g.32388.CDS.227 or g.32388.CDS.1799 or g.32388.CDS.4023 or g.32388.CDS.1371 or g.32388.CDS.2992

4. ATP:(R)-Glycerate 3-Phosphotransferase Ec:2.7.1.31 (r0339)
   ATP + D-glycerate → 3-Phospho-D-glycerate + ADP + proton  (cytosol)
   Genes: g.32388.CDS.1765 or g.32388.CDS.4384

5. Isocitrate:NADP+ Oxidoreductase (Decarboxylating) Ec:1.1.1.42 (r0422)
   Isocitrate + Nicotinamide adenine dinucleotide phosphate ⇌ oxalatosuccinate(3-) + proton + Nicotinamide adenine dinucleotide phosphate - reduced  (cytosol)
   Genes: g.32388.CDS.4990

6. Oxalosuccinate:NADP+ Oxidoreductase (Decarboxylating) Ec:1.1.1.42 (r0082)
   oxalatosuccinate(3-) + proton → 2-Oxoglutarate + carbon dioxide  (cytosol)
   Genes: g.32388.CDS.4990

Genes: g.32388.CDS.4990, g.32388.CDS.2650, g.32388.CDS.5102, g.32388.CDS.558, g.32388.CDS.4944, g.32388.CDS.1765, g.32388.CDS.4384, g.32388.CDS.1542, g.32388.CDS.1398, g.32388.CDS.2724, g.32388.CDS.227, g.32388.CDS.1799, g.32388.CDS.4023, g.32388.CDS.1371, g.32388.CDS.2992